Arginine and proline metabolism in Carnobacterium maltaromaticum LMA28
Subsystem of KBase model GCF_000317975.2, a genome-scale metabolic model of Carnobacterium maltaromaticum LMA28. It holds 14 reactions and 11 genes.
The model file names no subsystems; reactions are grouped by the subsystem or pathway that their identifiers have in BiGG, VMH, KEGG or MetaCyc, so a group may be only a fragment of its pathway.

reaction | equation | compartment | EC | gene rule | PMID
L-Arginine iminohydrolase | H2O + L-Arginine → NH3 + Citrulline | cytosol | 3.5.3.6 | BN424_RS01285 | -
N2-Acetyl-L-ornithine:2-oxoglutarate aminotransferase | 2-Oxoglutarate + N-Acetylornithine ⇌ L-Glutamate + 2-Acetamido-5-oxopentanoate | cytosol | 2.6.1.11 | BN424_RS07260 | -
ATP:L-glutamate 5-phosphotransferase | ATP + L-Glutamate ⇌ ADP + L-Glutamyl 5-phosphate | cytosol | 2.7.2.11 | BN424_RS14080 | -
L-glutamate-5-semialdehyde:NADP+ 5-oxidoreductase (phosphorylating) | NADPH + H+ + L-Glutamyl 5-phosphate → NADP + Phosphate + L-Glutamate5-semialdehyde | cytosol | 1.2.1.41 | BN424_RS14085 | -
L-glutamate 5-semialdehyde dehydratase (spontaneous) | L-Glutamate5-semialdehyde → H2O + H+ + 1-Pyrroline-5-carboxylate | cytosol | - | - | -
L-Proline:NADP+ 5-oxidoreductase | NADP + L-Proline ⇌ NADPH + 2 H+ + 1-Pyrroline-5-carboxylate | cytosol | 1.5.1.2 | BN424_RS15725 and BN424_RS06475 | -
L-Proline:NAD+ 5-oxidoreductase | NAD + L-Proline ⇌ NADH + 2 H+ + 1-Pyrroline-5-carboxylate | cytosol | 1.5.1.2 | BN424_RS15725 and BN424_RS06475 | -
Acetyl-CoA:L-glutamate N-acetyltransferase | Acetyl-CoA + L-Glutamate → CoA + H+ + N-Acetyl-L-glutamate | cytosol | 2.3.1.1 | BN424_RS07250 | -
N2-Acetyl-L-ornithine:L-glutamate N-acetyltransferase | L-Glutamate + N-Acetylornithine ⇌ Ornithine + N-Acetyl-L-glutamate | cytosol | 2.3.1.35 | BN424_RS07250 | -
N2-Acetyl-L-ornithine amidohydrolase | H2O + N-Acetylornithine ⇌ Acetate + Ornithine | cytosol | 3.5.1.14, 3.5.1.16 | BN424_RS14895 | -
Carbamoyl-phosphate:L-ornithine carbamoyltransferase | Ornithine + Carbamoylphosphate → Phosphate + H+ + Citrulline | cytosol | 2.1.3.3 | BN424_RS07265 | -
L-ornithine carboxy-lyase (putrescine-forming) | Ornithine + H+ → CO2 + Putrescine | cytosol | 4.1.1.17 | - | -
ATP:N-acetyl-L-glutamate 5-phosphotransferase | ATP + N-Acetyl-L-glutamate ⇌ ADP + n-acetylglutamyl-phosphate | cytosol | 2.7.2.8 | BN424_RS07255 | -
N-acetyl-L-glutamate-5-semialdehyde:NADP+ 5-oxidoreductase (phosphrylating) | NADPH + H+ + n-acetylglutamyl-phosphate → NADP + Phosphate + 2-Acetamido-5-oxopentanoate | cytosol | 1.2.1.38 | BN424_RS07245 | -